Cardiolipin Biosynthesis CL(i-14:0/i-17:0/a-15:0/a-25:0)[rac] (PW549900)

Organism: Mus musculus
Category: Metabolic
Propagated by homology from PW477069

Summary:
Cardiolipin (CL) is an important component of the inner mitochondrial membrane where it constitutes about 20% of the total lipid composition. It is essential for the optimal function of numerous enzymes that are involved in mitochondrial energy metabolism (Wikipedia). Cardiolipin biosynthesis occurs mainly in the mitochondria, but there also exists an alternative synthesis route for CDP-diacylglycerol that takes place in the endoplasmic reticulum. This second route may supplement this pathway. All membrane-localized enzymes are coloured dark green in the image. First, dihydroxyacetone phosphate (or glycerone phosphate) from glycolysis is used by the cytosolic enzyme glycerol-3-phosphate dehydrogenase [NAD(+)] to synthesize sn-glycerol 3-phosphate. Second, the mitochondrial outer membrane enzyme glycerol-3-phosphate acyltransferase esterifies an acyl-group to the sn-1 position of sn-glycerol 3-phosphate to form 1-acyl-sn-glycerol 3-phosphate (lysophosphatidic acid or LPA). Third, the enzyme 1-acyl-sn-glycerol-3-phosphate acyltransferase converts LPA into phosphatidic acid (PA or 1,2-diacyl-sn-glycerol 3-phosphate) by esterifying an acyl-group to the sn-2 position of the glycerol backbone. PA is then transferred to the inner mitochondrial membrane to continue cardiolipin synthesis. Fourth, magnesium-dependent phosphatidate cytidylyltransferase catalyzes the conversion of PA into CDP-diacylglycerol. Fifth, CDP-diacylglycerol--glycerol-3-phosphate 3-phosphatidyltransferase synthesizes phosphatidylglycerophosphate (PGP). Sixth, phosphatidylglycerophosphatase and protein-tyrosine phosphatase dephosphorylates PGP to form phosphatidylglycerol (PG). Last, cardiolipin synthase catalyzes the synthesis of cardiolipin by transferring a phosphatidyl group from a second CDP-diacylglycerol to PG. It requires a divalent metal cation cofactor.

Reactions among these elements:
1. Dihydroxyacetone phosphate + NADH => Glycerol 3-phosphate + NAD; enzyme: Glycerol-3-phosphate dehydrogenase [NAD(+)], cytoplasmic (Gpd1)
2. Isotetradecanoyl-CoA + Glycerol 3-phosphate => Coenzyme A + LysoPA(i-14:0/0:0); enzyme: Glycerol-3-phosphate acyltransferase
3. LysoPA(i-14:0/0:0) + Isoheptadecanoyl-CoA => PA(i-14:0/i-17:0) + Coenzyme A; enzyme: 1-Acyl-sn-glycerol-3-phosphate acyltransferase epsilon
4. Cytidine triphosphate + PA(i-14:0/i-17:0) => Pyrophosphate + CDP-DG(i-14:0/i-17:0); enzyme: Phosphatidate cytidylyltransferase 2
5. CDP-DG(i-14:0/i-17:0) + Glycerol 3-phosphate => PGP(i-14:0/i-17:0) + Cytidine monophosphate; enzyme: CDP-diacylglycerol--glycerol-3-phosphate 3-phosphatidyltransferase, mitochondrial

Proteins:
Glycerol-3-phosphate dehydrogenase [NAD(+)], cytoplasmic (Gpd1, P13707); Glycerol-3-phosphate dehydrogenase [NAD(+)], cytoplasmic (Gpd1, Q5DTS5); 1-Acyl-sn-glycerol-3-phosphate acyltransferase epsilon (Agpat5, Q9D1E8); 1-acyl-sn-glycerol-3-phosphate acyltransferase epsilon (Agpat5, Q8CGN6); Phosphatidate cytidylyltransferase 2 (Cds2, Q99L43); Phosphatidate cytidylyltransferase 2 (Cds2, Q6NSU1); CDP-diacylglycerol--glycerol-3-phosphate 3-phosphatidyltransferase, mitochondrial (Pgs1, Q8BHF7); CDP-diacylglycerol--glycerol-3-phosphate 3-phosphatidyltransferase, mitochondrial (Pgs1, Q8R4R7); Phosphatidylglycerophosphatase and protein-tyrosine phosphatase 1 (Ptpmt1, Q66GT5); Phosphatidylglycerophosphatase and protein-tyrosine phosphatase 1 (Ptpmt1, Q9D622); Glycerol-3-phosphate acyltransferase; Cardiolipin synthase

Genes in the diagram:
Gpam, Crls1

Metabolites:
CDP-DG(a-15:0/a-25:0); CDP-DG(i-14:0/i-17:0); Coenzyme A; Cytidine monophosphate; Cytidine triphosphate; Dihydroxyacetone phosphate; Glycerol 3-phosphate; Hydrogen Ion; Isoheptadecanoyl-CoA; Isotetradecanoyl-CoA; LysoPA(i-14:0/0:0); NAD; NADH; PA(i-14:0/i-17:0); PG(16:0/16:0); PGP(i-14:0/i-17:0); Phosphate; Pyrophosphate; Water